EMBL GEMs Grimontia hollisae ATCC 33564: Aromatic Acid Breakdown
Organism: Grimontia hollisae ATCC 33564
3 reactions and 7 genes.
The model file names no subsystems; reactions are grouped by the subsystem or pathway that their identifiers have in BiGG, VMH, KEGG or MetaCyc, so a group may be only a fragment of its pathway.

1. HPA permease
   H+ [periplasm] + 3 Hydroxyphenylacetic acid [periplasm] => H+ [cytosol] + 3 Hydroxyphenylacetic acid [cytosol]
   Genes: phnF

2. HPA monooxygenase, EC 1.14.14.9
   H+ + Nicotinamide adenine dinucleotide - reduced + O2 + 3 Hydroxyphenylacetic acid => H2O + Nicotinamide adenine dinucleotide + 3-4-Dihydroxyphenylacetate  (cytosol)

3. Phenylacetic acid transport via outer membrane porin
   Phenylacetic acid [extracellular space] <=> Phenylacetic acid [periplasm]
   Genes: AL542_RS12680 or AL542_RS00950 or mak or AL542_RS05660 or AL542_RS05680 or AL542_RS04710

Genes: phnF, AL542_RS12680, AL542_RS00950, mak, AL542_RS05660, AL542_RS05680, AL542_RS04710